One subsystem of 1496.6004.PATRIC.KEGGprot.bhi (csbl/cdifficile_diet_interactions), a genome-scale metabolic model of an organism or community that the file does not name: 6 reactions and 1 gene.
The model file names no subsystems; reactions are grouped by the subsystem or pathway that their identifiers have in BiGG, VMH, KEGG or MetaCyc, so a group may be only a fragment of its pathway.
Gene identifiers with a prefix, such as cdf:CD630_09900, appear to be sequence matches in KEGG and can belong to other species.

- 2-(2'-Methylthio)ethylmalate <-> 3-(2'-Methylthio)ethylmalate in the cytosol. 2-(2'-methylthio)ethylmalate hydroxymutase (EC 5.4.4.-), encoded by cdf:CD630_09900.
- 2-(7'-Methylthio)heptylmalate <-> 3-(7'-Methylthio)heptylmalate in the cytosol. 2-(3'-methylthio)heptylmalate hydroxymutase (EC 5.4.4.-), encoded by cdf:CD630_09900.
- 2-(4'-Methylthio)butylmalate <-> 3-(4'-Methylthio)butylmalate in the cytosol. 2-(3'-methylthio)butylmalate hydroxymutase (EC 5.4.4.-), encoded by cdf:CD630_09900.
- 2-(5'-Methylthio)pentylmalate <-> 3-(5'-Methylthio)pentylmalate in the cytosol. 2-(3'-methylthio)pentylmalate hydroxymutase (EC 5.4.4.-), encoded by cdf:CD630_09900.
- 2-(6'-Methylthio)hexylmalate <-> 3-(6'-Methylthio)hexylmalate in the cytosol. 2-(3'-methylthio)hexylmalate hydroxymutase (EC 5.4.4.-), encoded by cdf:CD630_09900.
- 2-(3'-Methylthio)propylmalate <-> 3-(3'-Methylthio)propylmalate in the cytosol. 2-(3'-methylthio)propylmalate hydroxymutase (EC 5.4.4.-), encoded by cdf:CD630_09900.

Subsystem: Glucosinolate biosynthesis